One subsystem of KBase model GCF_000284015.1, a genome-scale metabolic model of Blastococcus saxobsidens DD2: 9 reactions and 8 genes.
The model file names no subsystems; reactions are grouped by the subsystem or pathway that their identifiers have in BiGG, VMH, KEGG or MetaCyc, so a group may be only a fragment of its pathway.

reaction | equation | compartment | EC | gene rule | PMID
D-erythrose 4-phosphate:NAD+ oxidoreductase | H2O + NAD + D-Erythrose4-phosphate -> NADH + 2 H+ + 4-Phosphoerythronate | cytosol | 1.2.1.72 | BLASA_RS14755 | -
ATP:pyridoxal 5'-phosphotransferase | ATP + Pyridoxal <-> ADP + Pyridoxal phosphate + H+ | cytosol | 2.7.1.35 | BLASA_RS13495 | -
O-Phospho-4-hydroxy-L-threonine phospho-lyase (adding water) | H2O + 4-(Phosphonooxy)-threonine -> Phosphate + 4-Hydroxy-L-threonine | cytosol | 4.2.3.1 | BLASA_RS02815 and BLASA_RS17975 | -
ATP:pyridoxine 5'-phosphotransferase | ATP + Pyridoxol <-> ADP + H+ + Pyridoxine phosphate | cytosol | 2.7.1.-, 2.7.1.35 | BLASA_RS13495 | -
Pyridoxine 5-phosphate:oxygen oxidoreductase (deaminating) | O2 + Pyridoxine phosphate -> Pyridoxal phosphate + H2O2 | cytosol | 1.4.3.5 | BLASA_RS03060 | -
ATP:pyridoxal 5'-phosphotransferase | ATP + PM <-> ADP + H+ + Pyridoxamine phosphate | cytosol | 2.7.1.35 | BLASA_RS13495 | -
Pyridoxamine-5'-phosphate:oxygen oxidoreductase (deaminating) | H2O + O2 + Pyridoxamine phosphate -> NH3 + Pyridoxal phosphate + H2O2 | cytosol | 1.4.3.5 | BLASA_RS03060 | -
Pyridoxal 5-phosphate synthase | L-Glutamine + Glyceraldehyde3-phosphate + D-Ribulose5-phosphate -> 3 H2O + Phosphate + Pyridoxal phosphate + L-Glutamate + H+ | cytosol | - | BLASA_RS10500 or BLASA_RS10495 | -
O-Phospho-4-hydroxy-L-threonine:2-oxoglutarate aminotransferase | 2-Oxoglutarate + 4-(Phosphonooxy)-threonine <-> L-Glutamate + 2-Oxo-3-hydroxy-4-phosphobutanoate | cytosol | 2.6.1.52 | BLASA_RS03050 | -

Subsystem: Vitamin B6 metabolism